bja00640 in an organism or community that the file does not name
Subsystem of Supplementary_file_-_S4 (zoey-rw/soil_microbe_GEMs), a genome-scale metabolic model of an organism or community that the file does not name. It holds 12 reactions and 21 genes.

1. 3-hydroxypropanoate:NAD+ oxidoreductase (3HPPD), EC 1.1.1.59
   3-Hydroxypropanoate + Nicotinamide adenine dinucleotide <-> H+ + Malonate semialdehyde + Nicotinamide adenine dinucleotide - reduced  (cytoplasm)

2. L-Alanine:3-oxopropanoate aminotransferase (APATr), EC 2.6.1.18
   Malonate semialdehyde + L-Alanine <-> Pyruvate + beta-Alanine  (cytoplasm)
   Genes: blr2221

3. 3-Oxopropanoate:NAD+ oxidoreductase (decarboxylating, CoA-acetylating) (MMSAD3), EC 1.2.1.18
   Nicotinamide adenine dinucleotide + Malonate semialdehyde + Coenzyme A -> Nicotinamide adenine dinucleotide - reduced + CO2 + Acetyl-CoA  (cytoplasm)
   Genes: blr3954

4. Acetyl-CoA:carbon-dioxide ligase (ADP-forming) (ACCOACr), EC 6.4.1.2
   Acetyl-CoA + ATP + Bicarbonate -> H+ + Phosphate + ADP + Malonyl-CoA  (cytoplasm)
   Genes: blr0191 and blr0747 and (bll3638 or bll4290) and (bll3639 or bll4291)

5. Acetoacetyl-CoA:acetate CoA-transferase (COAT1), EC 2.8.3.8
   Acetyl-CoA + Acetoacetate <-> Acetoacetyl-CoA + Acetate  (cytoplasm)
   Genes: bll3461

6. 3-Oxopropanoate:NADP+ oxidoreductase (decarboxylating, CoA-acetylating) (MSACOAOR), EC 1.2.1.18
   Malonate semialdehyde + Nicotinamide adenine dinucleotide phosphate + Coenzyme A -> Nicotinamide adenine dinucleotide phosphate - reduced + CO2 + Acetyl-CoA  (cytoplasm)
   Genes: blr2174

7. Acetoacetate carboxy-lyase (acetone-forming) (ADC), EC 4.1.1.4
   H+ + Acetoacetate -> CO2 + Acetone  (cytoplasm)
   Genes: bll7763 or blr3945 or blr7028

8. 3-hydroxyisobutyryl-CoA hydrolase (HSCH), EC 3.1.2.4
   2 H+ + 3-Hydroxypropanoate + Coenzyme A <-> H2O + 3-Hydroxypropionyl-CoA  (cytoplasm)

9. 3-Hydroxypropionyl-CoA hydro-lyase (PRPNCOAHYD), EC 4.2.1.17
   3-Hydroxypropionyl-CoA <-> H2O + Propenoyl-CoA  (cytoplasm)
   Genes: (bll3036 or blr3445 or blr3956 or blr7268) or (blr1160 or blr2428)

10. (S)-Methylmalonate semialdehyde:NAD+ oxidoreductase (CoA-propanoylating) (MMSAD1), EC 1.2.1.27
   Nicotinamide adenine dinucleotide + Coenzyme A + (S)-Methylmalonate semialdehyd -> Nicotinamide adenine dinucleotide - reduced + CO2 + Propanoyl-CoA  (cytoplasm)
   Genes: blr3954

11. 3-Oxopropanoate:NAD+ oxidoreductase (decarboxylating, CoA-acetylating) (MMSAOR), EC 1.2.1.18
   Nicotinamide adenine dinucleotide + Coenzyme A + (S)-Methylmalonate semialdehyd <-> Nicotinamide adenine dinucleotide - reduced + (R)-Methylmalonyl-CoA  (cytoplasm)
   Genes: blr2174

12. Succinate:CoA ligase (ADP-forming) (SUCOAS), EC 6.2.1.5
   Succinyl-CoA + Phosphate + ADP -> Coenzyme A + ATP + Succinate  (cytoplasm)
   Genes: bll0453 and bll0455